One subsystem of EcuniculiEC1 (maureencarey/paradigm), a genome-scale metabolic model of an organism or community that the file does not name: 4 reactions and 2 genes.
The model file names no subsystems; reactions are grouped by the subsystem or pathway that their identifiers have in BiGG, VMH, KEGG or MetaCyc, so a group may be only a fragment of its pathway.

- N-Acetyl-D-glucosamine 1-phosphate + H+ + UTP → Diphosphate + UDP-N-acetyl-D-galactosamine in the cytosol. UDP N acetylglucosamine diphosphorylase (EC 2.7.7.23), encoded by AEWD_111780-t26_1-p1.
- UDP-N-acetyl-D-galactosamine → Chitin monomer + H+ + UDP in the cytosol. Chitin synthase, encoded by AEWD_011250-t26_1-p1.
- ATP + L-Glutamate + Ammonium → ADP + L-Glutamine + H+ + Phosphate in the cytosol. Glutamine synthetase (EC 6.3.1.2), no gene assigned.
- L-Glutamate + H2O + NADP+ ⇌ 2-Oxoglutarate + H+ + NADPH + Ammonium in the cytosol. Glutamate dehydrogenase (NADP) (EC 1.4.1.13, 1.4.1.4, 1.4.1.3), no gene assigned.

Genes: AEWD_011250-t26_1-p1, AEWD_111780-t26_1-p1

Subsystem: Glutamate metabolism